TCA cycle VIII (Chlamydia) in an organism or community that the file does not name
Subsystem of filtered-Reactions.tbl (DriesClose/Validation-PaRMMoSaHN), a genome-scale metabolic model of an organism or community that the file does not name. It holds 8 reactions and 5 genes.

- 2-Oxoglutarate + L-Aspartate ⇌ L-Glutamate + Oxaloacetate in the cytosol. L-Aspartate:2-oxoglutarate aminotransferase (EC 2.6.1.1), encoded by BCPNCO_02110 or BCPNCO_09390. KEGG R00355; MetaNetX MNXR96079.
- 2-Oxoglutarate + L-Phenylalanine ⇌ L-Glutamate + Phenylpyruvate in the cytosol. L-Phenylalanine:2-oxoglutarate aminotransferase (EC 2.6.1.1, 2.6.1.57, 2.6.1.27), encoded by BCPNCO_02110 or BCPNCO_08855 or BCPNCO_09390. MetaNetX MNXR102631.
- 2-Oxoglutarate + L-Tyrosine ⇌ L-Glutamate + p-hydroxyphenylpyruvate in the cytosol. L-Tyrosine:2-oxoglutarate aminotransferase (EC 2.6.1.1), encoded by BCPNCO_02110 or BCPNCO_08855 or BCPNCO_09390. KEGG R00734; MetaNetX MNXR105000.
- 2-Oxoglutarate + L-Cysteine ⇌ L-Glutamate + Mercaptopyruvate in the cytosol. L-Cysteine:2-oxoglutarate aminotransferase (EC 2.6.1.1), encoded by BCPNCO_02110 or BCPNCO_09390. KEGG R00895, R00896; MetaNetX MNXR96990.
- 2-Oxoglutarate + L-Cysteate ⇌ L-Glutamate + 3-Sulfopyruvate in the cytosol. L-Cysteate:2-oxoglutarate aminotransferase (EC 2.6.1.1), encoded by BCPNCO_02110 or BCPNCO_09390. KEGG R02433; MetaNetX MNXR95161.
- 2-Oxoglutarate + 3-Sulfinoalanine ⇌ L-Glutamate + 3-Sulfinopyruvate in the cytosol. 3-Sulfino-L-alanine:2-oxoglutarate aminotransferase (EC 2.6.1.1), encoded by BCPNCO_02110 or BCPNCO_09390. KEGG R02619; MetaNetX MNXR107620.
- 2-Oxoglutarate + (2S,4R)-2-amino-4-hydroxypentanedioate ⇌ L-Glutamate + (2R)-2-hydroxy-4-oxopentanedioate in the cytosol. L-erythro-4-Hydroxyglutamate:2-oxoglutarate aminotransferase (EC 2.6.1.1), encoded by BCPNCO_02110 or BCPNCO_09390.
- L-Malate ⇌ H2O + Fumarate in the cytosol. (S)-malate hydro-lyase (fumarate-forming) (EC 4.2.1.2), encoded by BCPNCO_01520 or BCPNCO_08550. KEGG R01082; MetaNetX MNXR99705.